AGORA 1.03 Bifidobacterium animalis lactis AD011: Citric acid cycle
Organism: Bifidobacterium animalis lactis AD011
14 reactions and 7 genes.

- Citrate <=> Isocitrate in the cytosol. Aconitase (EC 4.2.1.3), encoded by 442563.3.peg.739.
- Isocitrate + Nicotinamide adenine dinucleotide phosphate => 2-Oxoglutarate + carbon dioxide + Nicotinamide adenine dinucleotide phosphate - reduced in the cytosol. Isocitrate Dehydrogenase (NADP), encoded by 442563.3.peg.1351.
- Citrate + Coenzyme A + proton <=> Acetyl-CoA + Water + Oxaloacetate in the cytosol. Oxaloacetate synthase, reversible, encoded by 442563.3.peg.1118.
- (S)-malate(2-) + Nicotinamide adenine dinucleotide <=> proton + Nicotinamide adenine dinucleotide - reduced + Oxaloacetate in the cytosol. Malate Dehydrogenase (EC 1.1.1.299, 1.1.1.37), no gene assigned.
- ATP + Oxaloacetate => ADP + carbon dioxide + Phosphoenolpyruvate in the cytosol. phosphoenolpyruvate carboxykinase (EC 4.1.1.49), no gene assigned.
- Flavin adenine dinucleotide reduced + Ubiquinone-8 <=> Flavin adenine dinucleotide oxidized + Ubiquinol-8 in the cytosol. succinate dehyrdogenase, encoded by 442563.3.peg.1020 and 442563.3.peg.1021.
- Fumarate + Menaquinol 8 => Menaquinone 8 + Succinate in the cytosol. fumarate reductase, encoded by 442563.3.peg.1020 and 442563.3.peg.1021.
- Menaquinone 8 + Succinate => Fumarate + Menaquinol 8 in the cytosol. succinate dehydrogenase (irreversible) (menaquinone8), encoded by 442563.3.peg.1020 and 442563.3.peg.1021.
- 2-Demethylmenaquinol 8 + Fumarate => 2-Demethylmenaquinone 8 + Succinate in the cytosol. fumarate reductase (EC 1.3.99.1), encoded by 442563.3.peg.1020 and 442563.3.peg.1021.
- Flavin adenine dinucleotide oxidized + Succinate <=> Flavin adenine dinucleotide reduced + Fumarate in the cytosol. succinate dehydrogenase (EC 1.3.5.1), encoded by 442563.3.peg.1020 and 442563.3.peg.1021.
- Fumarate + Ubiquinol-8 => Ubiquinone-8 + Succinate in the cytosol. fumarate reductase, no gene assigned.
- Ubiquinone-8 + Succinate => Fumarate + Ubiquinol-8 in the cytosol. succinate dehydrogenase (irreversible), encoded by 442563.3.peg.1020 and 442563.3.peg.1021.
- Fumarate + Water <=> (S)-malate(2-) in the cytosol. Fumarase (EC 4.2.1.2), no gene assigned.
- ATP + Coenzyme A + Succinate <=> ADP + hydrogenphosphate + Succinyl-CoA in the cytosol. succinyl-CoA synthetase (ADP-forming) (EC 6.2.1.5), encoded by 442563.3.peg.1397 and 442563.3.peg.1398.